AGORA2 Streptococcus parauberis NCFD 2020: Pyrimidine catabolism
Organism: Streptococcus parauberis NCFD 2020
13 reactions and 8 genes.

1. ATP:2-deoxy-5-hydroxymethylcytidine-5-diphosphate phosphotransferase
   2-Deoxy-5-hydroxymethylcytidine-5-diphosphate + ATP ⇌ 2-Deoxy-5-hydroxymethylcytidine-5-triphosphate + ADP  (cytosol)
   Genes: ndk

2. dCMP deaminase irreversible
   dCMP + H2O + H+ → dUMP + Ammonium  (cytosol)
   Genes: SPB_RS06230

3. 5-Nucleotidase (dUMP), EC 3.1.3.5, 3.1.3.89
   dUMP + H2O → Deoxyuridine + phosphate  (cytosol)
   Genes: SPB_RS01695

4. dCTP aminohydrolase (dUMP-forming)
   dCTP + 2 H2O → dUMP + Ammonium + Diphosphate  (cytosol)
   Genes: SPB_RS02990 or SPB_RS02990

5. DUTP Diphosphatase, EC 3.6.1.-, 3.6.1.23, 3.6.1.9
   dUTP + H2O → dUMP + H+ + Diphosphate  (cytosol)
   Genes: (SPB_RS07085 or SPB_RS07085) or (SPB_RS07810 or SPB_RS07810)

6. 5-Nucleotidase (UMP), EC 3.1.3.5
   H2O + UMP → phosphate + Uridine  (cytosol)
   Genes: SPB_RS01695

7. Pyrimidine-Nucleoside Phosphorylase (Uracil), EC 2.4.2.2, 2.4.2.3
   phosphate + Uridine ⇌ alpha-D-Ribose 1-phosphate + uracil  (cytosol)
   Genes: SPB_RS03000 or SPB_RS03000

8. pyrimidine nucleoside phosphorylase cytosine, EC 2.4.2.2
   cytosine + alpha-D-Ribose 1-phosphate ⇌ Cytidine + phosphate  (cytosol)
   Genes: SPB_RS03000 or SPB_RS03000

9. Cytidine Deaminase, EC 3.5.4.5
   Cytidine + H2O + H+ → Ammonium + Uridine  (cytosol)
   Genes: (SPB_RS02990 or SPB_RS02990) or SPB_RS04755

10. 5-Nucleotidase (dCMP), EC 3.1.3.5, 3.1.3.89
   dCMP + H2O → Deoxycytidine + phosphate  (cytosol)
   Genes: SPB_RS01695

11. Deoxycytidine Deaminase, EC 3.5.4.5
   Deoxycytidine + H2O + H+ → Deoxyuridine + Ammonium  (cytosol)
   Genes: (SPB_RS02990 or SPB_RS02990) or SPB_RS04755

12. 5-Nucleotidase (CMP), EC 3.1.3.5, 3.1.3.91
   CMP + H2O → Cytidine + phosphate  (cytosol)
   Genes: SPB_RS01695

13. 5-Nucleotidase (dTMP), EC 3.1.3.35, 3.1.3.5, 3.1.3.89
   dTMP + H2O → phosphate + Thymidine  (cytosol)
   Genes: SPB_RS01695